Glyoxylate and dicarboxylate metabolism in an organism or community that the file does not name
Subsystem of KG3 (YunliEricHsieh/IMIC), a genome-scale metabolic model of an organism or community that the file does not name. It holds 8 reactions and 8 genes.
The model file names no subsystems; reactions are grouped by the subsystem or pathway that their identifiers have in BiGG, VMH, KEGG or MetaCyc, so a group may be only a fragment of its pathway.

1. isocitrate glyoxylate-lyase (succinate-forming) (rxn00336_c0), EC 4.1.3.1
   Isocitrate => Succinate + Glyoxalate  (cytosol)
   Genes: gene-HLX45_13940

2. Glycolate:NADP+ oxidoreductase (rxn00324_c0), EC 1.1.1.26, 1.1.1.79
   NADPH + Glyoxalate + H+ => NADP + Glycolate  (cytosol)
   Genes: gene-HLX45_07365 or gene-HLX45_07365

3. Glycolate:NAD+ oxidoreductase (rxn00512_c0), EC 1.1.99.14, 1.1.1.26, 1.1.1.29
   NADH + Glyoxalate + H+ => NAD + Glycolate  (cytosol)
   Genes: gene-HLX45_07365

4. aldehyde dehydrogenase (glyoxylate, NAD) (rxn05734_c0)
   H2O + NAD + Glyoxalate <=> NADH + 2 H+ + Oxalate  (cytosol)
   Genes: gene-HLX45_01400 and gene-HLX45_13045 and gene-HLX45_02140

5. hydrogen-peroxide:hydrogen-peroxide oxidoreductase (rxn00006_c0), EC 1.11.1.6, 1.11.1.21
   2 H2O + O2 => 2 H2O2  (cytosol)
   Genes: gene-HLX45_11995

6. (R)-Glycerate:NAD+ oxidoreductase (rxn01280_c0), EC 1.1.1.60
   NAD + Glycerate <=> NADH + H+ + Tartronate semialdehyde  (cytosol)
   Genes: gene-HLX45_15790

7. (R)-Glycerate:NADP+ oxidoreductase (rxn01281_c0), EC 1.1.1.60
   NADP + Glycerate <=> NADPH + H+ + Tartronate semialdehyde  (cytosol)
   Genes: gene-HLX45_15790

8. 2-Phosphoglycolate phosphohydrolase (rxn00980_c0), EC 3.1.3.18
   H2O + 2-Phosphoglycolate => Phosphate + Glycolate  (cytosol)
   Genes: gene-HLX45_02935

Genes: gene-HLX45_13940, gene-HLX45_07365, gene-HLX45_11995, gene-HLX45_15790, gene-HLX45_01400, gene-HLX45_13045, gene-HLX45_02140, gene-HLX45_02935